Tyrosine metabolism in Gardnerella vaginalis
Subsystem of 2702.423 (emmamglass/bacterialvaginosis_interactions), a genome-scale metabolic model of Gardnerella vaginalis. It holds 5 reactions and 5 genes.
The model file names no subsystems; reactions are grouped by the subsystem or pathway that their identifiers have in BiGG, VMH, KEGG or MetaCyc, so a group may be only a fragment of its pathway.
Gene identifiers with a prefix, such as gvg:HMPREF0421_20841, appear to be sequence matches in KEGG and can belong to other species.

reaction | equation | compartment | EC | gene rule | PMID
3,4-Dihydroxyphenylglycolaldehyde Reductase | 3,4-Dihydroxymandelaldehyde + NADH + H+ ⇌ 3,4-Dihydroxyphenylethyleneglycol + NAD | cytosol | 1.1.1.1 | gvg:HMPREF0421_20841 or gvg:HMPREF0421_21285 | -
3-(4-Hydroxyphenyl)pyruvate keto-enol-isomerase | p-hydroxyphenylpyruvate → 4-Hydroxy-enol-phenylpyruvate | cytosol | 5.3.2.1 | nop:Nos7524_1812 | -
5-Oxopent-3-ene-1,2,5-tricarboxylate carboxy-lyase | 5-Carboxy-2-oxohept-3-enedioate + H+ → 2-Hydroxyhepta-2,4-dienedioate + CO2 | cytosol | 4.1.1.68 | aad:TC41_0457 | -
rxn02885 | 2-Oxohept-3-enedioate ⇌ 2-Hydroxyhepta-2,4-dienedioate | cytosol | 5.3.2.M1, 5.3.3.- | aad:TC41_0457 | -
3,4-Dihydroxy-L-Phenylalanine:Oxygen 4,5-Oxidoreductase (Recyclizing) | L-Dopa + O2 → 4-(L-Alanin-3-yl)-2-hydroxy-cis,cis-muconate 6-semialdehyde + H+ | cytosol | 1.13.11.-, 1.13.11.29 | mtv:RVBD_0781 | -

Genes: gvg:HMPREF0421_20841, gvg:HMPREF0421_21285, nop:Nos7524_1812, aad:TC41_0457, mtv:RVBD_0781